A KEGG organism pathway
Organism: Polaribacter sp. ALD11 (Prokaryotes > Bacteria > Bacteroidota > Polaribacter)
The steps and any description are KEGG's general ones. This genome's genes are matched to them by orthology.
Only part of this genome's gene assignments is listed here.

[Genes]
hutH (CW731_13605): histidine ammonia-lyase [K01745; EC 4.3.1.3]

The pathway described above: Cornified envelope formation - Polaribacter sp. ALD11
KEGG pathway poa04382
Class: Organismal Systems > Development and regeneration
